Streptomyces venezuelae (jmcamza/biotech-strains-gems): Citric Acid Cycle
Organism: Streptomyces venezuelae
12 reactions and 18 genes.
The model file names no subsystems; reactions are grouped by the subsystem or pathway that their identifiers have in BiGG, VMH, KEGG or MetaCyc, so a group may be only a fragment of its pathway.

1. Oxoglutarate dehydrogenase (dihydrolipoamide S-succinyltransferase), EC 2.3.1.61
   CoA + S Succinyldihydrolipoamide => Succinyl-CoA + Dihydrolipoamide  (cytosol)
   Genes: WP_055643968.1

2. Succinyl-CoA synthetase (ADP-forming), EC 6.2.1.5
   ATP + CoA + Succinate <=> ADP + Phosphate + Succinyl-CoA  (cytosol)
   Genes: WP_055641765.1 and WP_055641766.1

3. Fumarate reductase
   Fumarate + Menaquinol 8 => Menaquinone 8 + Succinate  (cytosol)
   Genes: (WP_015035721.1 and WP_024755306.1 and WP_055641724.1 and WP_055641725.1) or (WP_015035721.1 and WP_055641514.1 and WP_055641724.1 and WP_055641725.1) or (WP_015035721.1 and WP_055641515.1 and WP_055641724.1 and WP_055641725.1)

4. Fumarate reductase, EC 1.3.99.1
   2-Demethylmenaquinol 8 + Fumarate => 2-Demethylmenaquinone 8 + Succinate  (cytosol)
   Genes: (WP_015035721.1 and WP_024755306.1 and WP_055641724.1 and WP_055641725.1) or (WP_015035721.1 and WP_055641514.1 and WP_055641724.1 and WP_055641725.1) or (WP_015035721.1 and WP_055641515.1 and WP_055641724.1 and WP_055641725.1)

5. Fumarase, EC 4.2.1.2
   Fumarate + H2O <=> L-Malate  (cytosol)
   Genes: WP_055641536.1 or WP_055641541.1

6. Malate dehydrogenase, EC 1.1.1.37
   L-Malate + NAD+ <=> H+ + NADH + Oxaloacetate  (cytosol)
   Genes: WP_055641753.1

7. Citrate synthase, EC 2.3.3.3
   Acetyl-CoA + H2O + Oxaloacetate => Citrate + CoA + H+  (cytosol)
   Genes: WP_055642003.1 or WP_055643377.1

8. Aconitase, EC 4.2.1.3
   Citrate <=> Isocitrate  (cytosol)
   Genes: WP_055640876.1

9. Isocitrate dehydrogenase (NADP), EC 1.1.1.42
   Isocitrate + NADP+ <=> 2-Oxoglutarate + CO2 + NADPH  (cytosol)
   Genes: WP_055645011.1

10. 2 oxoglutarate decarboxylase, EC 4.1.1.71
   2-Oxoglutarate + H+ => CO2 + Succinic semialdehyde  (cytosol)
   Genes: WP_055641370.1

11. Citrate lyase, EC 4.1.3.6
   Citrate => Acetate + Oxaloacetate  (cytosol)
   Genes: WP_055644095.1

12. Succinate dehydrogenase, EC 1.3.5.1
   FADH2 + Fumarate => FAD + Succinate  (cytosol)
   Genes: (WP_015035721.1 and WP_024755306.1 and WP_055641724.1 and WP_055641725.1) or (WP_015035721.1 and WP_055641514.1 and WP_055641724.1 and WP_055641725.1) or (WP_015035721.1 and WP_055641515.1 and WP_055641724.1 and WP_055641725.1)